Ascorbate and aldarate metabolism in Caulobacter crescentus (strain ATCC 19089 / CB15)
Subsystem of Path2Models BMID000000141342, a genome-scale metabolic model of Caulobacter crescentus (strain ATCC 19089 / CB15). It holds 4 reactions and 10 genes.
The model assigns no subsystems; reactions are grouped by the KEGG pathway of their KEGG reaction, so a group may be only a fragment of its pathway. Arrows are two-way because the pipeline did not curate directions.

1. 2,5-dioxopentanoate:NADP+ 5-oxidoreductase, EC 1.2.1.-, 1.2.1.26, 1.2.1.3
   H2O + NADP(+) + 2,5-dioxopentanoate ⇌ 2 H(+) + 2-oxoglutarate + NADPH  (intracellular)
   Genes: CC_0419 or CC_0822 or CC_1216 or CC_3580

2. L-Gulono-1,4-lactone lactonohydrolase, EC 3.1.1.17, 3.1.1.25
   H2O + L-gulono-1,4-lactone ⇌ H(+) + L-gulonate  (intracellular)
   Genes: CC_1224 or CC_2128

3. UDP-glucose:NAD+ 6-oxidoreductase, EC 1.1.1.22
   H2O + UDP-D-glucose(2-) + 2 NAD(+) ⇌ 3 H(+) + 2 NADH(2-) + UDP-alpha-D-glucuronate(3-)  (intracellular)
   Genes: CC_2379 or CC_2382 or MetaCyc_CC2379_MONOMER or MetaCyc_CC2382_MONOMER

4. D-Glucuronolactone:NAD+ oxidoreductase, EC 1.2.1.3
   3 H(+) + NADH(2-) + D-glucarate ⇌ D-glucurono-6,3-lactone + 2 H2O + NAD(+)  (intracellular)
   Genes: CC_0419 or CC_0822 or CC_1216 or CC_3580

Genes: CC_2379, CC_2382, MetaCyc_CC2379_MONOMER, MetaCyc_CC2382_MONOMER, CC_0419, CC_0822, CC_1216, CC_3580, CC_1224, CC_2128